2-Acyl-sn-glycero-3-phosphoethanolamine (N-C14:0) metabolism (SMP0682965)

Organism: Brucella melitensis
Category: Metabolite Pathway / Metabolic
Propagated by homology from SMP0653515

Description
The metabolism of 1-Acyl-sn-glycero-3-phosphoethanolamine compounds represents a tightly coordinated sequence of biosynthetic and degradative processes that connect lipid metabolism with central carbon pathways such as glycolysis. The pathway typically begins with the formation of glycerol 3-phosphate, generated through the NADPH-dependent reduction of dihydroxyacetone phosphate (DHAP) by glycerol-3-phosphate dehydrogenase, linking the lipid pathway to glycolytic intermediates. This glycerol 3-phosphate then serves as a foundational scaffold for phospholipid biosynthesis. In the first acylation step, glycerol-3-phosphate acyltransferase transfers an acyl group from a corresponding acyl-CoA (such as lauroyl-, myristoyl-, or palmitoyl-CoA) to the sn-1 position, producing a lysophosphatidic acid (LysoPA) species. A second acyl chain, typically unsaturated, is added at the sn-2 position by 1-acylglycerol-3-phosphate O-acyltransferase, forming a fully acylated phosphatidic acid (PA). This PA is then activated by CDP-diglyceride synthetase using cytidine triphosphate (CTP) to yield CDP-diacylglycerol (CDP-DG), a key intermediate in the biosynthesis of phospholipids. Through the action of phosphatidylserine synthase, L-serine is incorporated to form phosphatidylserine (PS), which is subsequently decarboxylated by phosphatidylserine decarboxylase to produce phosphatidylethanolamine (PE). This PE can then undergo N-acylation of its ethanolamine headgroup, catalyzed by phospholipase A1, which transfers an additional acyl group (often saturated) from an acyl-CoA to form 1-Acyl-sn-glycero-3-phosphoethanolamine (N-acyl-PE). At this point, the N-acyl-PE molecule may function as a membrane-associated signaling or structural lipid. However, it can also be routed back into central metabolism. Glycerophosphoryl diester phosphodiesterase hydrolyzes the compound to yield 1-acyl-sn-glycerol 3-phosphate, ethanolamine, and a proton. The liberated ethanolamine is further catabolized by ethanolamine ammonia-lyase, which converts it into acetaldehyde and ammonia. Acetaldehyde is then oxidized by acetaldehyde dehydrogenase in the presence of NAD⁺ and Coenzyme A to form acetyl-CoA, a core metabolic intermediate that feeds directly into the TCA cycle or glycolysis via the acetyl-CoA.